galactose degradation in an organism or community that the file does not name
Subsystem of combined_model (LewisLabUCSD/celegans_reconciliation), a genome-scale metabolic model of an organism or community that the file does not name. It holds 9 reactions and 7 genes.

- ATP + alpha-D-Glucose → alpha-D-Glucose 6-phosphate + ADP + 2 H+ in the cytosol. RXN_1685_c (EC 2.7.1.1), encoded by (F14B4.2) or (Y77E11A.1) or (H25P06.1). PMID 18383023. proteins: MONOMER909-4255, Y77E11A.1, H25P06.1
- ATP + alpha-D-Glucose → 2 H+ + ADP + Alpha-D-glucose 6-phosphate in the mitochondrion. RXN_1685_m (EC 2.7.1.1), encoded by H25P06.1. proteins: H25P06.1
- alpha-D-Glucose + ATP → Alpha-D-glucose 6-phosphate + 2 H+ + ADP in the nucleus. RXN_1685_n (EC 2.7.1.1), encoded by (F14B4.2) or (Y77E11A.1) or (H25P06.1). PMID 18383023. proteins: MONOMER909-4255, Y77E11A.1, H25P06.1
- D-Galactose ⇌ Alpha-D-galactose in the nucleus. D-galactose 1-epimerase (EC 5.1.3.3), encoded by Y19D10A.16. proteins: Y19D10A.16
- D-Galactose ⇌ Alpha-D-galactose in the mitochondrion. D-galactose 1-epimerase (EC 5.1.3.3), encoded by Y19D10A.16. proteins: Y19D10A.16
- D-Glucose 1-phosphate ⇌ Beta-D-glucose 1-phosphate in the cytosol. RXN_10639_c, no gene assigned. Spontaneous reaction
- Beta-D-glucose 1-phosphate ⇌ beta-D-glucose 6-phosphate in the cytosol. β-phosphoglucomutase (EC 5.4.2.6), no gene assigned.
- H2O + Lactose ⇌ Beta-D-glucose + D-Galactose in the cytosol. β-galactosidase (EC 3.2.1.23), encoded by (H22K11.2) or (T19B10.3). proteins: H22K11.2, T19B10.3
- D-Galactose ⇌ Alpha-D-galactose in the cytosol. D-galactose 1-epimerase (EC 5.1.3.3), encoded by (C01B4.6) or (Y19D10A.16). proteins: C01B4.6, Y19D10A.16

Genes: F14B4.2, Y77E11A.1, H25P06.1, Y19D10A.16, C01B4.6, H22K11.2, T19B10.3